Fatty acid degradation regulons|Unsaturated Fatty Acid Metabolism|Carbonate Biomineralization|n-Phenylalkanoic acid degradation|Biotin biosynthesis in an organism or community that the file does not name
Subsystem of AAA028K15Balanced (celawson87/reverseEcology), a genome-scale metabolic model of an organism or community that the file does not name. It holds 10 reactions and 4 genes.

- CoA + H+ + ATP + fa3 -> PPi + AMP + fa3coa in the cytoplasm. FACOAL150(ISO) (EC 6.2.1.3), encoded by AAA028K15_AnnotatedGenome.CDS.653 or AAA028K15_AnnotatedGenome.CDS.468 or AAA028K15_AnnotatedGenome.CDS.595 or AAA028K15_AnnotatedGenome.CDS.431.
- CoA + H+ + ATP + fa6 -> PPi + fa6coa + AMP in the cytoplasm. FACOAL160(ISO) (EC 6.2.1.3), encoded by AAA028K15_AnnotatedGenome.CDS.653 or AAA028K15_AnnotatedGenome.CDS.468 or AAA028K15_AnnotatedGenome.CDS.595 or AAA028K15_AnnotatedGenome.CDS.431.
- CoA + H+ + ATP + fa11 -> PPi + AMP + fa11coa in the cytoplasm. FACOAL170(ISO) (EC 6.2.1.3), encoded by AAA028K15_AnnotatedGenome.CDS.653 or AAA028K15_AnnotatedGenome.CDS.468 or AAA028K15_AnnotatedGenome.CDS.595 or AAA028K15_AnnotatedGenome.CDS.431.
- CoA + H+ + ATP + ocdca -> PPi + AMP + strcoa in the cytoplasm. fatty-acid--CoA ligase (octadecanoate) (EC 6.2.1.3), encoded by AAA028K15_AnnotatedGenome.CDS.653 or AAA028K15_AnnotatedGenome.CDS.468 or AAA028K15_AnnotatedGenome.CDS.595 or AAA028K15_AnnotatedGenome.CDS.431.
- CoA + H+ + ATP + fa1 -> PPi + AMP + fa1coa in the cytoplasm. FACOAL140(ISO) (EC 6.2.1.3), encoded by AAA028K15_AnnotatedGenome.CDS.653 or AAA028K15_AnnotatedGenome.CDS.468 or AAA028K15_AnnotatedGenome.CDS.595 or AAA028K15_AnnotatedGenome.CDS.431.
- CoA + H+ + ATP + fa4 -> PPi + AMP + fa4coa in the cytoplasm. FACOAL150(anteiso) (EC 6.2.1.3), encoded by AAA028K15_AnnotatedGenome.CDS.653 or AAA028K15_AnnotatedGenome.CDS.468 or AAA028K15_AnnotatedGenome.CDS.595 or AAA028K15_AnnotatedGenome.CDS.431.
- CoA + H+ + ATP + fa12 -> fa12coa + PPi + AMP in the cytoplasm. FACOAL170(anteiso) (EC 6.2.1.3), encoded by AAA028K15_AnnotatedGenome.CDS.653 or AAA028K15_AnnotatedGenome.CDS.468 or AAA028K15_AnnotatedGenome.CDS.595 or AAA028K15_AnnotatedGenome.CDS.431.
- CoA + H+ + ATP + Myristic acid -> PPi + AMP + Myristoyl-CoA in the cytoplasm. fatty-acid--CoA ligase (tetradecanoate) (EC 6.2.1.3), encoded by AAA028K15_AnnotatedGenome.CDS.653 or AAA028K15_AnnotatedGenome.CDS.468 or AAA028K15_AnnotatedGenome.CDS.595 or AAA028K15_AnnotatedGenome.CDS.431.
- CoA + H+ + ATP + octadecenoate -> PPi + AMP + Octadecenoyl-CoA in the cytoplasm. fatty-acid--CoA ligase (octadecenoate) (EC 6.2.1.3), encoded by AAA028K15_AnnotatedGenome.CDS.653 or AAA028K15_AnnotatedGenome.CDS.468 or AAA028K15_AnnotatedGenome.CDS.595 or AAA028K15_AnnotatedGenome.CDS.431.
- CoA + H+ + ATP + hexadecenoate -> PPi + AMP + Hexadecenoyl-CoA in the cytoplasm. fatty-acid--CoA ligase (hexadecenoate), peroxisomal (EC 6.2.1.3), encoded by AAA028K15_AnnotatedGenome.CDS.653 or AAA028K15_AnnotatedGenome.CDS.468 or AAA028K15_AnnotatedGenome.CDS.595 or AAA028K15_AnnotatedGenome.CDS.431.

Genes: AAA028K15_AnnotatedGenome.CDS.653, AAA028K15_AnnotatedGenome.CDS.468, AAA028K15_AnnotatedGenome.CDS.595, AAA028K15_AnnotatedGenome.CDS.431